1897016.0 (lanl/friendlyNets): Streptomycin biosynthesis
Organism: Roseburia sp. CAG:10041_57
5 reactions and 8 genes.
The model file names no subsystems; reactions are grouped by the subsystem or pathway that their identifiers have in BiGG, VMH, KEGG or MetaCyc, so a group may be only a fragment of its pathway.

- Glucose-1-phosphate + TTP → PPi + dTDPglucose in the cytosol. dTTP:alpha-D-glucose-1-phosphate thymidylyltransferase (EC 2.7.7.24), encoded by OLA61745.1.
- dTDPglucose → H2O + dTDP-4-oxo-6-deoxy-D-glucose in the cytosol. dTDPglucose 4,6-hydro-lyase (EC 4.2.1.46), encoded by OLA61744.1 or OLA58042.1 or OLA61925.1.
- dTDP-4-oxo-6-deoxy-D-glucose ⇌ dTDP-4-oxo-L-rhamnose in the cytosol. dTDP-4-dehydro-6-deoxy-D-glucose 3,5-epimerase (EC 5.1.3.13), encoded by OLA61747.1.
- dTDP-rhamnose + NADP ⇌ NADPH + H+ + dTDP-4-oxo-L-rhamnose in the cytosol. dTDP-6-deoxy-L-mannose:NADP+ 4-oxidoreductase (EC 1.1.1.133), encoded by OLA61153.1 or OLA59047.1.
- ATP + D-Glucose → ADP + H+ + D-glucose-6-phosphate in the cytosol. ATP:D-glucose 6-phosphotransferase (EC 2.7.1.1, 2.7.1.2), encoded by OLA61815.1.

Genes: OLA61747.1, OLA61744.1, OLA58042.1, OLA61925.1, OLA61745.1, OLA61815.1, OLA61153.1, OLA59047.1